Model Exported from COBRA Toolbox (HaijiaoShi/BIM): Fatty Acid Metabolism
Organism: an organism or community that the file does not name
4 reactions and 5 genes.
The model file names no subsystems; reactions are grouped by the subsystem or pathway that their identifiers have in BiGG, VMH, KEGG or MetaCyc, so a group may be only a fragment of its pathway.

1. butanoyl-CoA:acetyl-CoA C-butanoyltransferase (No1) (ACACT2_No1), EC 2.3.1.16, 2.3.1.9
   0.071401 prot_AOT13_RS00405 + pmet_ACACT2 -> 3-Oxohexanoyl-CoA + CoA  (cytosol)
   Genes: RTMO02611 or RTMO00176 or RTMO02305 or RTMO01628 or RTMO03780

2. butanoyl-CoA:acetyl-CoA C-butanoyltransferase (No2) (ACACT2_No2), EC 2.3.1.16, 2.3.1.9
   0.093365 prot_AOT13_RS03595 + pmet_ACACT2 -> 3-Oxohexanoyl-CoA + CoA  (cytosol)
   Genes: RTMO02611 or RTMO00176 or RTMO02305 or RTMO01628 or RTMO03780

3. butanoyl-CoA:acetyl-CoA C-butanoyltransferase (reversible) (No1) (ACACT2_REV_No1), EC 2.3.1.16, 2.3.1.9
   0.039511 prot_AOT13_RS00405 + pmet_ACACT2_REV -> Acetyl-CoA + Butanoyl-CoA  (cytosol)
   Genes: RTMO02611 or RTMO00176 or RTMO02305 or RTMO01628 or RTMO03780

4. butanoyl-CoA:acetyl-CoA C-butanoyltransferase (reversible) (No2) (ACACT2_REV_No2), EC 2.3.1.16, 2.3.1.9
   0.051885 prot_AOT13_RS03595 + pmet_ACACT2_REV -> Acetyl-CoA + Butanoyl-CoA  (cytosol)
   Genes: RTMO02611 or RTMO00176 or RTMO02305 or RTMO01628 or RTMO03780